# Fatty acid biosynthesis - Cutibacterium acnes TypeIA2 P.acn33
KEGG pathway paz00061
Organism: Cutibacterium acnes TypeIA2 P.acn33 (Prokaryotes > Bacteria > Actinomycetota > Cutibacterium)
Projected from a reference pathway through KEGG orthologs, so not all of it need apply to this organism.
Class: Metabolism > Lipid metabolism

## Fatty acid biosynthesis, initiation (module M00082, partly present)
Step 1: Acetyl-CoA <=> Malonyl-CoA. ATP + Acetyl-CoA + HCO3- <=> ADP + Orthophosphate + Malonyl-CoA (R00742, EC 6.4.1.2). Catalysed by acetyl-CoA/propionyl-CoA/long-chain acyl-CoA carboxylase, biotin carboxylase, biotin carboxyl carrier protein: TIA2EST2_08365.
Step 2: Malonyl-CoA => Malonyl-[acyl-carrier protein]. Malonyl-CoA + Acyl-carrier protein <=> CoA + Malonyl-[acyl-carrier protein] (R01626, EC 2.3.1.39). Catalysed by [acyl-carrier-protein] S-malonyltransferase: TIA2EST2_04805.
Step 3: From the substrate of step 1: Acetyl-CoA => Acetyl-[acyl-carrier protein]. Reaction R01624. No gene is listed for this step.
Step 4: Acetyl-[acyl-carrier protein] + Malonyl-[acyl-carrier protein] => Acetoacetyl-[acp]. Acetyl-[acyl-carrier protein] + Malonyl-[acyl-carrier protein] <=> Acetoacetyl-[acp] + CO2 + Acyl-carrier protein (R04355, EC 2.3.1.179). Catalysed by 3-oxoacyl-[acyl-carrier-protein] synthase II: TIA2EST2_04790.
- Alternative to steps 3-4: Acetyl-CoA + Malonyl-[acyl-carrier protein] => Acetoacetyl-[acp]. Acetyl-CoA + Malonyl-[acyl-carrier protein] <=> Acetoacetyl-[acp] + CoA + CO2 (R10707, EC 2.3.1.180). Catalysed by 3-oxoacyl-[acyl-carrier-protein] synthase III: TIA2EST2_04800.

## Further reactions
- Acetoacetyl-[acp] <=> (3R)-3-Hydroxybutanoyl-[acyl-carrier protein]. (3R)-3-Hydroxybutanoyl-[acyl-carrier protein] + NADP+ <=> Acetoacetyl-[acp] + NADPH + H+ (R04533, EC 1.1.1.100). Catalysed by 3-oxoacyl-[acyl-carrier protein] reductase: TIA2EST2_08835.
- Butyryl-[acp] + Malonyl-[acyl-carrier protein] => 3-Oxohexanoyl-[acp]. Butyryl-[acp] + Malonyl-[acyl-carrier protein] <=> 3-Oxohexanoyl-[acp] + CO2 + Acyl-carrier protein (R04952, EC 2.3.1.179). Catalysed by 3-oxoacyl-[acyl-carrier-protein] synthase II: TIA2EST2_04790.
- 3-Oxohexanoyl-[acp] <=> (3R)-3-Hydroxyhexanoyl-[acyl-carrier protein]. (3R)-3-Hydroxyhexanoyl-[acyl-carrier protein] + NADP+ <=> 3-Oxohexanoyl-[acp] + NADPH + H+ (R04953, EC 1.1.1.100). Catalysed by 3-oxoacyl-[acyl-carrier protein] reductase: TIA2EST2_08835.
- Hexanoyl-[acp] + Malonyl-[acyl-carrier protein] => 3-Oxooctanoyl-[acp]. Hexanoyl-[acp] + Malonyl-[acyl-carrier protein] <=> 3-Oxooctanoyl-[acp] + CO2 + Acyl-carrier protein (R04957, EC 2.3.1.179). Catalysed by 3-oxoacyl-[acyl-carrier-protein] synthase II: TIA2EST2_04790.
- 3-Oxooctanoyl-[acp] <=> (3R)-3-Hydroxyoctanoyl-[acyl-carrier protein]. (3R)-3-Hydroxyoctanoyl-[acyl-carrier protein] + NADP+ <=> 3-Oxooctanoyl-[acp] + NADPH + H+ (R04536, EC 1.1.1.100). Catalysed by 3-oxoacyl-[acyl-carrier protein] reductase: TIA2EST2_08835.
- Octanoyl-[acp] + Malonyl-[acyl-carrier protein] => 3-Oxodecanoyl-[acp]. Octanoyl-[acp] + Malonyl-[acyl-carrier protein] <=> 3-Oxodecanoyl-[acp] + CO2 + Acyl-carrier protein (R04960, EC 2.3.1.179). Catalysed by 3-oxoacyl-[acyl-carrier-protein] synthase II: TIA2EST2_04790.
- 3-Oxodecanoyl-[acp] <=> (3R)-3-Hydroxydecanoyl-[acyl-carrier protein]. (3R)-3-Hydroxydecanoyl-[acyl-carrier protein] + NADP+ <=> 3-Oxodecanoyl-[acp] + NADPH (R04534, EC 1.1.1.100). Catalysed by 3-oxoacyl-[acyl-carrier protein] reductase: TIA2EST2_08835.
- Decanoyl-[acp] + Malonyl-[acyl-carrier protein] => 3-Oxododecanoyl-[acp]. Decanoyl-[acp] + Malonyl-[acyl-carrier protein] <=> 3-Oxododecanoyl-[acp] + CO2 + Acyl-carrier protein (R04963, EC 2.3.1.179). Catalysed by 3-oxoacyl-[acyl-carrier-protein] synthase II: TIA2EST2_04790.
- 3-Oxododecanoyl-[acp] <=> (3R)-3-Hydroxydodecanoyl-[acyl-carrier protein]. (3R)-3-Hydroxydodecanoyl-[acyl-carrier protein] + NADP+ <=> 3-Oxododecanoyl-[acp] + NADPH + H+ (R04964, EC 1.1.1.100). Catalysed by 3-oxoacyl-[acyl-carrier protein] reductase: TIA2EST2_08835.
- Dodecanoyl-[acyl-carrier protein] + Malonyl-[acyl-carrier protein] => 3-Oxotetradecanoyl-[acp]. Dodecanoyl-[acyl-carrier protein] + Malonyl-[acyl-carrier protein] <=> 3-Oxotetradecanoyl-[acp] + CO2 + Acyl-carrier protein (R04726, EC 2.3.1.179). Catalysed by 3-oxoacyl-[acyl-carrier-protein] synthase II: TIA2EST2_04790.
- 3-Oxotetradecanoyl-[acp] <=> (3R)-3-Hydroxytetradecanoyl-[acyl-carrier protein]. (3R)-3-Hydroxytetradecanoyl-[acyl-carrier protein] + NADP+ <=> 3-Oxotetradecanoyl-[acp] + NADPH + H+ (R04566, EC 1.1.1.100). Catalysed by 3-oxoacyl-[acyl-carrier protein] reductase: TIA2EST2_08835.
- Tetradecanoyl-[acp] + Malonyl-[acyl-carrier protein] => 3-Oxohexadecanoyl-[acp]. Tetradecanoyl-[acp] + Malonyl-[acyl-carrier protein] <=> 3-Oxohexadecanoyl-[acp] + CO2 + Acyl-carrier protein (R04968, EC 2.3.1.179). Catalysed by 3-oxoacyl-[acyl-carrier-protein] synthase II: TIA2EST2_04790.
- 3-Oxohexadecanoyl-[acp] <=> (3R)-3-Hydroxypalmitoyl-[acyl-carrier protein]. (3R)-3-Hydroxypalmitoyl-[acyl-carrier protein] + NADP+ <=> 3-Oxohexadecanoyl-[acp] + NADPH + H+ (R04543, EC 1.1.1.100). Catalysed by 3-oxoacyl-[acyl-carrier protein] reductase: TIA2EST2_08835.
- Hexadecanoic acid => Palmitoyl-CoA. ATP + Hexadecanoic acid + CoA <=> AMP + Palmitoyl-CoA + Diphosphate (R01280, EC 6.2.1.3). Catalysed by long-chain-fatty-acid---CoA ligase: TIA2EST2_07935, TIA2EST2_10865.
- Acyl-[acyl-carrier protein] + Malonyl-[acyl-carrier protein] => 3-Oxoacyl-[acyl-carrier protein]. Acyl-[acyl-carrier protein] + Malonyl-[acyl-carrier protein] <=> 3-Oxoacyl-[acyl-carrier protein] + CO2 + Acyl-carrier protein (R02768, EC 2.3.1.179). Catalysed by 3-oxoacyl-[acyl-carrier-protein] synthase II: TIA2EST2_04790.
- 3-Oxoacyl-[acyl-carrier protein] <=> (3R)-3-Hydroxyacyl-[acyl-carrier protein]. (3R)-3-Hydroxyacyl-[acyl-carrier protein] + NADP+ <=> 3-Oxoacyl-[acyl-carrier protein] + NADPH + H+ (R02767, EC 1.1.1.100). Catalysed by 3-oxoacyl-[acyl-carrier protein] reductase: TIA2EST2_08835.
- Hexadecanoyl-[acp] + Malonyl-[acyl-carrier protein] => 3-Oxostearoyl-[acp]. Hexadecanoyl-[acp] + Malonyl-[acyl-carrier protein] <=> 3-Oxostearoyl-[acp] + Acyl-carrier protein + CO2 (R07762, EC 2.3.1.179). Catalysed by 3-oxoacyl-[acyl-carrier-protein] synthase II: TIA2EST2_04790.
- 3-Oxostearoyl-[acp] <=> (3R)-3-Hydroxyoctadecanoyl-[acyl-carrier protein]. 3-Oxostearoyl-[acp] + NADPH + H+ <=> (3R)-3-Hydroxyoctadecanoyl-[acyl-carrier protein] + NADP+ (R07763, EC 1.1.1.100). Catalysed by 3-oxoacyl-[acyl-carrier protein] reductase: TIA2EST2_08835.
- Long-chain fatty acid => Long-chain acyl-CoA. ATP + Long-chain fatty acid + CoA <=> AMP + Diphosphate + Long-chain acyl-CoA (R00390, EC 6.2.1.3). Catalysed by long-chain-fatty-acid---CoA ligase: TIA2EST2_07935, TIA2EST2_10865.

## Other genes on the map
- TIA2EST2_04795: acyl carrier protein [K02078]

## Modules complete in this genome
- beta-Oxidation, acyl-CoA synthesis (M00086)
